Organism: Mus musculus
Category: Metabolic

## Summary
Phosphatidylethanolamines (PE) are a class of phospholipids that incorporate a phosphoric acid headgroup into a diacylglycerol backbone. They are the second most abundant phospholipid in eukaryotic cell membranes, and contrary to phosphatidylcholine, it is concentrated with phosphatidylserine in the cell membrane's inner leaflet. In the visualization, all enzymes that are dark green in colour are membrane-localized. The first pathway synthesizes phosphatidylethanolamine from ethanolamine via the Kennedy pathway. First, the cytosol-localized enzyme choline/ethanolamine kinase catalyzes the conversion of choline into phosphocholine. Second, choline-phosphate cytidylyltransferase, localized to the endoplasmic reticulum membrane, catalyzes the conversion of phosphocholine to CDP-choline. Last, choline/ethanolaminephosphotransferase catalyzes phosphatidylcholine biosynthesis from CDP-choline. It requires either magnesium or manganese ions as cofactors. Phosphatidylethanolamine is also synthesized from phosphatidylserine at the mitochondrial inner membrane by phosphatidylserine decarboxylase. Phosphatidylserine, itself, is synthesized using a base-exchange reaction with phosphatidylcholine. This reaction is catalyzed by phosphatidylserine synthase which is located in the endoplasmic reticulum membrane.

## Reactions and transport
1. L-Serine + PC(20:0/20:3(8Z,11Z,14Z)) => PS(20:0/20:3(8Z,11Z,14Z)) + Choline; enzyme: Phosphatidylserine synthase 1 (Ptdss1); EC 2.7.8.-
2. Transport: PS(20:0/20:3(8Z,11Z,14Z)) [Endoplasmic Reticulum Membrane] => PS(20:0/20:3(8Z,11Z,14Z)) [Mitochondrial Inner Membrane]
3. PS(20:0/20:3(8Z,11Z,14Z)) => Carbon dioxide + PE(20:0/20:3(8Z,11Z,14Z)); enzyme: Phosphatidylserine decarboxylase proenzyme, mitochondrial (Pisd)
4. Transport: PE(20:0/20:3(8Z,11Z,14Z)) [Endoplasmic Reticulum Membrane] => PE(20:0/20:3(8Z,11Z,14Z)) [Mitochondrial Inner Membrane]
5. Ethanolamine + Adenosine triphosphate => Adenosine diphosphate + Hydrogen Ion + O-Phosphoethanolamine; enzyme: Choline kinase alpha (Chka); EC 2.7.1.82
6. Cytidine triphosphate + O-Phosphoethanolamine => CDP-Ethanolamine + Pyrophosphate; enzyme: Ethanolamine-phosphate cytidylyltransferase (Pcyt2); EC 2.7.7.14
7. DG(20:0/20:3(8Z,11Z,14Z)/0:0) + CDP-Ethanolamine => Cytidine monophosphate + PE(20:0/20:3(8Z,11Z,14Z)); enzyme: Choline/ethanolaminephosphotransferase 1 (Cept1)

## Linked pathways
Phosphatidylcholine Biosynthesis via PC(20:0/20:3(8Z,11Z,14Z))

## Proteins
Phosphatidylserine synthase 1 (Ptdss1, Q99LH2); Ethanolamine-phosphate cytidylyltransferase (Pcyt2, Q922E4); Choline kinase alpha (Chka, O54804); Choline/ethanolaminephosphotransferase 1 (Cept1, Q8BGS7); Phosphatidylserine decarboxylase proenzyme, mitochondrial (Pisd, Q8BSF4)

## Metabolites
Adenosine diphosphate; Adenosine triphosphate; CDP-Ethanolamine; Carbon dioxide; Choline; Cytidine monophosphate; Cytidine triphosphate; DG(20:0/20:3(8Z,11Z,14Z)/0:0); Ethanolamine; Hydrogen Ion; L-Serine; O-Phosphoethanolamine; PC(20:0/20:3(8Z,11Z,14Z)); PE(20:0/20:3(8Z,11Z,14Z)); PS(20:0/20:3(8Z,11Z,14Z)); Pyrophosphate

Pathway: Phosphatidylethanolamine Biosynthesis PE(20:0/20:3(8Z,11Z,14Z)) (SMP0071571, PW072587)